Biosynthesis of secondary metabolites - Zea mays (maize) (part 3 of 5)
KEGG pathway zma01110
Organism: Zea mays (maize) (Eukaryotes > Plants > Monocots > Grass family)
Projected from a reference pathway through KEGG orthologs, so not all of it need apply to this organism.

[Castasterone biosynthesis, plants, campesterol => castasterone (module M00371, partly present)]
(8) 6alpha-Hydroxycastasterone <=> Castasterone. 6alpha-Hydroxycastasterone + Oxygen + [Reduced NADPH---hemoprotein reductase] <=> Castasterone + 2 H2O + [Oxidized NADPH---hemoprotein reductase] (R07451, EC 1.14.14.179). Catalysed by brassinosteroid 6-oxygenase: 100193331.

[Ornithine-ammonia cycle (module M00978, partly present)]
(1) Ammonia <=> L-Glutamine. ATP + L-Glutamate + Ammonia <=> ADP + Orthophosphate + L-Glutamine (R00253, EC 6.3.1.2). Catalysed by glutamine synthetase: 542214, 542215, 542400, 542401, 542520, 542746.
(2) L-Glutamine <=> Carbamoyl phosphate. 2 ATP + L-Glutamine + HCO3- + H2O <=> 2 ADP + Orthophosphate + L-Glutamate + Carbamoyl phosphate (R00575, EC 6.3.5.5). Catalysed by carbamoyl-phosphate synthase large subunit: 103636016, 103651512; carbamoyl-phosphate synthase small subunit: 100193467, 100273931.
(3) Carbamoyl phosphate <=> L-Citrulline. Carbamoyl phosphate + L-Ornithine <=> Orthophosphate + L-Citrulline (R01398, EC 2.1.3.3). Catalysed by ornithine carbamoyltransferase: 100280306, 100284885.
(4) L-Citrulline <=> N-(L-Arginino)succinate. ATP + L-Citrulline + L-Aspartate <=> AMP + Diphosphate + N-(L-Arginino)succinate (R01954, EC 6.3.4.5). Catalysed by argininosuccinate synthase: 100274106.
(5) N-(L-Arginino)succinate <=> L-Arginine. N-(L-Arginino)succinate <=> Fumarate + L-Arginine (R01086, EC 4.3.2.1). Catalysed by argininosuccinate lyase: 100191977.
(6) L-Arginine <=> CO2 + Ammonia. Reaction R13308. No gene is listed for this step.

[Pantothenate biosynthesis, valine/L-aspartate => pantothenate (module M00119, partly present)]
(1) L-Valine <=> 3-Methyl-2-oxobutanoic acid. Reaction R01214 (100191754, 100192912, 100281255, 100283367), as in step 5 of module M00019.
(2) 3-Methyl-2-oxobutanoic acid <=> 2-Dehydropantoate. 5,10-Methylenetetrahydrofolate + 3-Methyl-2-oxobutanoic acid + H2O <=> Tetrahydrofolate + 2-Dehydropantoate (R01226, EC 2.1.2.11). Catalysed by 3-methyl-2-oxobutanoate hydroxymethyltransferase: 100283732.
(3) 2-Dehydropantoate <=> (R)-Pantoate. Reaction R02472. No gene is listed for this step.
(4) New starting compound: L-Aspartate <=> beta-Alanine. L-Aspartate <=> beta-Alanine + CO2 (R00489, EC 4.1.1.15). Catalysed by glutamate decarboxylase: 100191549, 100273302, 100284394, 100284551, 100381655.
(5) (R)-Pantoate + beta-Alanine <=> Pantothenate. ATP + (R)-Pantoate + beta-Alanine <=> AMP + Diphosphate + Pantothenate (R02473, EC 6.3.2.1). Catalysed by pantoate--beta-alanine ligase: 100191171.

[Trehalose biosynthesis, D-glucose-1P => trehalose (module M00565, partly present)]
(1) D-Glucose 1-phosphate <=> ADP-glucose. ATP + D-Glucose 1-phosphate <=> Diphosphate + ADP-glucose (R00948, EC 2.7.7.27). Catalysed by glucose-1-phosphate adenylyltransferase: 100101531, 100125657, 541902, 542072, GLG1 (542295), 542737, 542761.
(2) ADP-glucose <=> Amylose. ADP-glucose + Amylose <=> ADP + Amylose (R02421, EC 2.4.1.21, 2.4.1.242). Catalysed by starch synthase: 100101526, 100101527, 100101528, 100136828, 100170236, 541656, 541657, 541669, 542481; granule-bound starch synthase: 100125638, 103630223, 541854.
(3) Amylose <=> Starch (R02110, EC 2.4.1.18). Catalysed by 1,4-alpha-glucan branching enzyme: 100136878, 542238, 542315, 542342.
(4) Starch <=> Maltodextrin. Starch + n H2O <=> (n+1) Maltodextrin (R11261, EC 3.2.1.68). Catalysed by isoamylase: 103649172, 542095, 542318, 542679.
(5) Maltodextrin <=> 1-alpha-D-[(1->4)-alpha-D-Glucosyl](n-1)-alpha-D-glucopyranoside. Reaction R01824. No gene is listed for this step.
(6) 1-alpha-D-[(1->4)-alpha-D-Glucosyl](n-1)-alpha-D-glucopyranoside <=> alpha,alpha-Trehalose. Reaction R11256. No gene is listed for this step.

[Phenylalanine biosynthesis, chorismate => phenylpyruvate => phenylalanine (module M00024, partly present)]
(1) Chorismate <=> Prephenate. Reaction R01715 (100191856, 100272431, 100279511, 103636619, 103653478), as in step 1 of module M00040.
(2) Prephenate <=> Phenylpyruvate. Prephenate <=> Phenylpyruvate + H2O + CO2 (R01373, EC 4.2.1.51, 4.2.1.91). Catalysed by arogenate/prephenate dehydratase: 100193934, 100273734, 100273905, 100279620, 100281744, 100285822, 103647269.
(3) Phenylpyruvate <=> L-Phenylalanine. L-Phenylalanine + 2-Oxoglutarate <=> Phenylpyruvate + L-Glutamate (R00694, EC 2.6.1.1, 2.6.1.5, 2.6.1.9). Catalysed by aspartate aminotransferase, chloroplastic: 100282625; tyrosine aminotransferase: 100191816, 100279205, 100279999; histidinol-phosphate aminotransferase: 100191987; aspartate aminotransferase, cytoplasmic: 100273311; aspartate aminotransferase, mitochondrial: 100274119; bifunctional aspartate aminotransferase and glutamate/aspartate-prephenate aminotransferase: 100274472, 100276531.

[Flavanone biosynthesis, p-coumaroyl-CoA => liquiritigenin (module M00940, partly present)]
(1) p-Coumaroyl-CoA <=> Isoliquiritigenin. p-Coumaroyl-CoA + 3 Malonyl-CoA + NADPH + H+ <=> Isoliquiritigenin + 4 CoA + 3 CO2 + NADP+ + H2O (R06568, EC 2.3.1.170). Catalysed by chalcone synthase: 100274415, 100282642.
(2) Isoliquiritigenin <=> Liquiritigenin (R06556, EC 5.5.1.6). Catalysed by chalcone isomerase: 100275381, 100276821, 100284018.

[Further reactions]
- trans,trans-Farnesyl diphosphate <=> Presqualene diphosphate. 2 trans,trans-Farnesyl diphosphate <=> Diphosphate + Presqualene diphosphate (R00702, EC 2.5.1.21). Catalysed by farnesyl-diphosphate farnesyltransferase: 100191601, 541614.
- Presqualene diphosphate <=> Squalene. Presqualene diphosphate + NADPH + H+ <=> Diphosphate + Squalene + NADP+ (R02872, EC 2.5.1.21). Catalysed by farnesyl-diphosphate farnesyltransferase: 100191601, 541614.
- Squalene <=> (S)-2,3-Epoxysqualene. Squalene + Oxygen + [Reduced NADPH---hemoprotein reductase] <=> (S)-2,3-Epoxysqualene + [Oxidized NADPH---hemoprotein reductase] + H2O (R02874, EC 1.14.14.17). Catalysed by squalene monooxygenase: 100274333, 100285558.
- Lanosterol <=> 4,4-Dimethyl-5alpha-cholesta-8,14,24-trien-3beta-ol. Lanosterol + 3 [Reduced NADPH---hemoprotein reductase] + 3 Oxygen <=> 4,4-Dimethyl-5alpha-cholesta-8,14,24-trien-3beta-ol + Formate + 3 [Oxidized NADPH---hemoprotein reductase] + 4 H2O (R05640, EC 1.14.14.154). Catalysed by sterol 14alpha-demethylase: 100191975, 100273258, 100382691, 100383359, 103635655, 103652962, 109946003.
- 4,4-Dimethyl-5alpha-cholesta-8,14,24-trien-3beta-ol <=> 14-Demethyllanosterol. 14-Demethyllanosterol + NADP+ <=> 4,4-Dimethyl-5alpha-cholesta-8,14,24-trien-3beta-ol + NADPH + H+ (R05639, EC 1.3.1.70). Catalysed by Delta14-sterol reductase: 100281352.
- Zymosterol <=> Fecosterol. S-Adenosyl-L-methionine + Zymosterol <=> S-Adenosyl-L-homocysteine + Fecosterol (R04427, EC 2.1.1.41). Catalysed by sterol 24-C-methyltransferase: 100282501, 100286381, 541682.
- Vindoline + Catharanthine <=> 3',4'-Anhydrovinblastine (R05858). Catalysed by peroxidase PRX1: 100192761.
- Isopentenyl phosphate <=> Isopentenyl diphosphate. ATP + Isopentenyl phosphate <=> ADP + Isopentenyl diphosphate (R10093, EC 2.7.4.26). Catalysed by isopentenyl phosphate kinase: 100191244, 103652468.
- (+)-Pinoresinol <=> Lariciresinol. Lariciresinol + NADP+ <=> (+)-Pinoresinol + NADPH + H+ (R10225, EC 1.23.1.1). Catalysed by pinoresinol/lariciresinol reductase: 103650598.
- Lariciresinol <=> Secoisolariciresinol. Secoisolariciresinol + NADP+ <=> Lariciresinol + NADPH + H+ (R10226, EC 1.23.1.2). Catalysed by pinoresinol/lariciresinol reductase: 103650598.
- 4-Hydroxybenzoate + all-trans-Polyprenyl diphosphate <=> 4-Hydroxy-3-polyprenylbenzoate. all-trans-Polyprenyl diphosphate + 4-Hydroxybenzoate <=> 4-Hydroxy-3-polyprenylbenzoate + Diphosphate (R05000, EC 2.5.1.39). Catalysed by 4-hydroxybenzoate polyprenyltransferase: 100282174.
- 2-Methoxy-6-all-trans-polyprenyl-1,4-benzoquinol <=> 5-Methoxy-2-methyl-3-(all-trans-polyprenyl)benzene-1,4-diol. S-Adenosyl-L-methionine + 2-Methoxy-6-all-trans-polyprenyl-1,4-benzoquinol <=> S-Adenosyl-L-homocysteine + 5-Methoxy-2-methyl-3-(all-trans-polyprenyl)benzene-1,4-diol (R09737, EC 2.1.1.201). Catalysed by 2-methoxy-6-polyprenyl-1,4-benzoquinol methylase: 100383639, 103636258.
- 3,4-Dihydroxy-L-phenylalanine <=> 4,5-seco-Dopa. 3,4-Dihydroxy-L-phenylalanine + Oxygen <=> 4,5-seco-Dopa (R08836, EC 1.13.11.-). Catalysed by 4,5-DOPA dioxygenase extradiol: pco060792 (100280732), 103650928.
- Canthaxanthin <=> Phoenicoxanthin. Canthaxanthin + 2 Reduced ferredoxin + H+ + Oxygen <=> Phoenicoxanthin + 2 Oxidized ferredoxin + H2O (R07568, EC 1.14.15.24). Catalysed by beta-carotene 3-hydroxylase: 100273156, 100281693, 103631225, 732775, 732825.
- Phoenicoxanthin <=> Astaxanthin. Phoenicoxanthin + 2 Reduced ferredoxin + H+ + Oxygen <=> Astaxanthin + 2 Oxidized ferredoxin + H2O (R07572, EC 1.14.15.24). Catalysed by beta-carotene 3-hydroxylase: 100273156, 100281693, 103631225, 732775, 732825.
- L-Arogenate <=> L-Phenylalanine. L-Arogenate <=> L-Phenylalanine + H2O + CO2 (R00691, EC 4.2.1.51, 4.2.1.91). Catalysed by arogenate/prephenate dehydratase: 100193934, 100273734, 100273905, 100279620, 100281744, 100285822, 103647269.
- beta-Sitosterol <=> Stigmasterol. beta-Sitosterol + NADPH + H+ + Oxygen <=> Stigmasterol + NADP+ + 2 H2O (R07489, EC 1.14.19.41). Catalysed by sterol 22-desaturase: 107305676.
- 24-Methylenecholesterol <=> 24-epi-Campesterol. 24-Methylenecholesterol + NADPH + H+ <=> 24-epi-Campesterol + NADP+ (R11096, EC 1.3.1.-). Catalysed by Delta24-sterol reductase: 542549.
- 24-epi-Campesterol <=> Brassicasterol. 24-epi-Campesterol + NADPH + H+ + Oxygen <=> Brassicasterol + NADP+ + 2 H2O (R11097, EC 1.14.19.41). Catalysed by sterol 22-desaturase: 107305676.
- Campest-4-en-3-one <=> 5alpha-Campestan-3-one. Campest-4-en-3-one + NADPH + H+ <=> 5alpha-Campestan-3-one + NADP+ (R07429, EC 1.3.1.22). Catalysed by steroid 5-alpha-reductase: 100283443.
- Campestanol <=> 6-Deoxocathasterone. Campestanol + Oxygen + [Reduced NADPH---hemoprotein reductase] <=> 6-Deoxocathasterone + [Oxidized NADPH---hemoprotein reductase] + H2O (R07454, EC 1.14.14.178). Catalysed by steroid 22S-hydroxylase: 100191562; steroid 22S-hydroxylase: 100217085.
- 6-Deoxoteasterone <=> 3-Dehydro-6-deoxoteasterone (R07449, EC 1.14.-.-). Catalysed by steroid 3-oxidase: 100384722, 103630138.
- 6-Deoxoteasterone <=> 3-Dehydro-6-deoxoteasterone. 6-Deoxoteasterone + [Reduced NADPH---hemoprotein reductase] + Oxygen <=> 3-Dehydro-6-deoxoteasterone + [Oxidized NADPH---hemoprotein reductase] + 2 H2O (R12965, EC 1.14.19.79). Catalysed by 3beta,22alpha-dihydroxysteroid 3-dehydrogenase: 100272666, 103647105.
- 6-Oxocampestanol <=> Cathasterone. 6-Oxocampestanol + Oxygen + NADPH <=> Cathasterone + NADP+ + H2O (R07430, EC 1.14.13.-). Catalysed by steroid 22S-hydroxylase: 100191562.
- Teasterone <=> 3-Dehydroteasterone (R07444, EC 1.14.-.-). Catalysed by steroid 3-oxidase: 100384722, 103630138.
- Typhasterol <=> Castasterone. Typhasterol + NADPH + H+ + Oxygen <=> Castasterone + NADP+ + H2O (R07470, EC 1.14.-.-). Catalysed by typhasterol/6-deoxotyphasterol 2alpha-hydroxylase: 100281181, 103632819, 103653333.
- trans,trans-Farnesyl diphosphate <=> ditrans,polycis-Polyprenyl diphosphate. trans,trans-Farnesyl diphosphate + n Isopentenyl diphosphate <=> ditrans,polycis-Polyprenyl diphosphate + n Diphosphate (R05556, EC 2.5.1.87). Catalysed by ditrans,polycis-polyprenyl diphosphate synthase: 100193048, 100276550, 100283522, 100284572, 100285459, 103638008.
- trans,trans-Farnesyl diphosphate <=> beta-Farnesene. trans,trans-Farnesyl diphosphate <=> beta-Farnesene + Diphosphate (R08695, EC 4.2.3.47). Catalysed by beta-farnesene/exo-alpha-bergamotene synthase: 732751; acyclic sesquiterpene synthase: 100274033, 541974.
- trans,trans-Farnesyl diphosphate <=> S-Farnesyl protein. trans,trans-Farnesyl diphosphate + Protein-cysteine <=> S-Farnesyl protein + Diphosphate (R09844, EC 2.5.1.58). Catalysed by protein farnesyltransferase subunit beta: 100272584; protein farnesyltransferase/geranylgeranyltransferase type-1 subunit alpha: 100273635.
- S-Farnesyl protein <=> Protein C-terminal S-farnesyl-L-cysteine. S-Farnesyl protein + H2O <=> Protein C-terminal S-farnesyl-L-cysteine + Peptide (R09845, EC 3.4.24.84). Catalysed by STE24 endopeptidase: 100192503, 100286144; intramembrane prenyl-peptidase: 100192945.
- Protein C-terminal S-farnesyl-L-cysteine <=> Protein C-terminal S-farnesyl-L-cysteine methyl ester. S-Adenosyl-L-methionine + Protein C-terminal S-farnesyl-L-cysteine <=> S-Adenosyl-L-homocysteine + Protein C-terminal S-farnesyl-L-cysteine methyl ester (R04496, EC 2.1.1.100). Catalysed by protein-S-isoprenylcysteine O-methyltransferase: 100284671.
- Farnesylcysteine <=> 2-trans,6-trans-Farnesal. Farnesylcysteine + Oxygen + H2O <=> 2-trans,6-trans-Farnesal + L-Cysteine + Hydrogen peroxide (R09562, EC 1.8.3.5, 1.8.3.6). Catalysed by prenylcysteine oxidase / farnesylcysteine lyase: 103642227.
- Protein C-terminal S-farnesyl-L-cysteine <=> Protein C-terminal S-farnesyl-L-cysteine methyl ester. Protein C-terminal S-farnesyl-L-cysteine + Methanol <=> Protein C-terminal S-farnesyl-L-cysteine methyl ester + H2O (R09846, EC 3.1.1.-). Catalysed by prenylcysteine alpha-carboxyl methylesterase: 100193534, 100280207, 103635372, 103655501.
- Lanosterol <=> 4,4-Dimethyl-5alpha-cholesta-8,14,24-trien-3beta-ol. Lanosterol + 6 Reduced ferredoxin + 6 H+ + 3 Oxygen <=> 4,4-Dimethyl-5alpha-cholesta-8,14,24-trien-3beta-ol + Formate + 6 Oxidized ferredoxin + 4 H2O (R12323, EC 1.14.15.36). Catalysed by sterol 14alpha-demethylase: 100191975, 100273258, 100382691, 100383359, 103635655, 103652962, 109946003.
- Zymosterol <=> 5alpha-Cholest-8-en-3beta-ol. Zymosterol + NADPH + H+ <=> 5alpha-Cholest-8-en-3beta-ol + NADP+ (R07498, EC 1.3.1.72). Catalysed by Delta24-sterol reductase: 542549.
- Acyl-carrier protein + Malonyl-CoA <=> Malonyl-[acyl-carrier protein]. Malonyl-CoA + Acyl-carrier protein <=> CoA + Malonyl-[acyl-carrier protein] (R01626, EC 2.3.1.39). Catalysed by [acyl-carrier-protein] S-malonyltransferase: 100283964.
- Acetyl-CoA + Oxaloacetate <=> Citrate. ATP + Citrate + CoA <=> ADP + Orthophosphate + Acetyl-CoA + Oxaloacetate (R00352, EC 2.3.3.8). Catalysed by ATP citrate (pro-S)-lyase: 100273868, 100282948, 100381760, 103635086.
- Acetyl-CoA <=> Malonyl-CoA. ATP + Acetyl-CoA + HCO3- <=> ADP + Orthophosphate + Malonyl-CoA (R00742, EC 6.4.1.2). Catalysed by acetyl-CoA carboxylase / biotin carboxylase 1: 100037775, 100193636.
- Acetaldehyde <=> Acetate. Acetaldehyde + NAD+ + H2O <=> Acetate + NADH + H+ (R00710, EC 1.2.1.3). Catalysed by aldehyde dehydrogenase (NAD+): 100280692, 100281700, 100284774, 100285809, 100382449, 542567, 732806; aldehyde dehydrogenase family 7 member A1: 100282748.
- Acetate <=> Acetyl-CoA. ATP + Acetate + CoA <=> AMP + Diphosphate + Acetyl-CoA (R00235, EC 6.2.1.1). Catalysed by acetyl-CoA synthetase: 100279194, 103646525; acetate/butyrate---CoA ligase: 100191849, 100281089.
- Propanoyl-CoA + Acetyl-CoA <=> 2-Methylacetoacetyl-CoA. Propanoyl-CoA + Acetyl-CoA <=> CoA + 2-Methylacetoacetyl-CoA (R00927, EC 2.3.1.16). Catalysed by acetyl-CoA acyltransferase 1: 100192501, 100274263.
- cis-beta-D-Glucosyl-2-hydroxycinnamate <=> cis-2-Hydroxycinnamate. cis-beta-D-Glucosyl-2-hydroxycinnamate + H2O <=> cis-2-Hydroxycinnamate + D-Glucose (R04998, EC 3.2.1.21). Catalysed by beta-glucosidase: 100174972, 100192939, 100279348, 100279909, 100280071, 100281760, 100381862, 100501315, 100502335, 542414, 732807; beta-glucosidase: 100191390, 100279291, 100280148, 103625882, 103630392, 103654957, 541703, 542684; beta-glucosidase: 100193998, 100272792, 100274288, 100282438, 100284659, 103626358, 103634742, 103643865, 103646225, 103646226.
- trans-Cinnamate <=> Cinnamoyl-CoA. ATP + trans-Cinnamate + CoA <=> AMP + Diphosphate + Cinnamoyl-CoA (R02255, EC 6.2.1.12). Catalysed by 4-coumarate--CoA ligase: 100191850, 100191997, 100272376, 100273193, 100280065, 100280100, 100283944, 100382272, 100383549, 103637741, 103653944, 542166.
- Cinnamoyl-CoA <=> p-Coumaroyl-CoA. Cinnamoyl-CoA + [Reduced NADPH---hemoprotein reductase] + Oxygen <=> p-Coumaroyl-CoA + [Oxidized NADPH---hemoprotein reductase] + H2O (R08815, EC 1.14.14.91). Catalysed by trans-cinnamate 4-monooxygenase: 100272756, 100272801, 100284998, 103636555.
- p-Coumaroyl-CoA <=> p-Coumaroyl quinic acid. p-Coumaroyl-CoA + Quinate <=> CoA + p-Coumaroyl quinic acid (R07432, EC 2.3.1.133). Catalysed by shikimate O-hydroxycinnamoyltransferase: 100274269, 100279982, 100279986, 100281073, 100284063, 100284770, 100304329, 100382972, 100501555, 103649769, 103649816, 103649821, 109942262, 109942297.
- p-Coumaroyl quinic acid <=> Chlorogenate. p-Coumaroyl quinic acid + [Reduced NADPH---hemoprotein reductase] + Oxygen <=> Chlorogenate + [Oxidized NADPH---hemoprotein reductase] + H2O (R04342, EC 1.14.14.96). Catalysed by 5-O-(4-coumaroyl)-D-quinate 3'-monooxygenase: 100191539, 100274274.
- Caffeoyl-CoA <=> Chlorogenate. Caffeoyl-CoA + Quinate <=> CoA + Chlorogenate (R01945, EC 2.3.1.133). Catalysed by shikimate O-hydroxycinnamoyltransferase: 100274269, 100279982, 100279986, 100281073, 100284063, 100284770, 100304329, 100382972, 100501555, 103649769, 103649816, 103649821, 109942262, 109942297.
- Caffeoyl-CoA <=> Eriodictyol chalcone. Caffeoyl-CoA + 3 Malonyl-CoA <=> Eriodictyol chalcone + 4 CoA + 3 CO2 (R07988, EC 2.3.1.74). Catalysed by chalcone synthase: 100274415, 100282642.
- p-Coumaroyl-CoA <=> Bisdemethoxycurcumin. 2 p-Coumaroyl-CoA + Malonyl-CoA + H2O <=> 3 CoA + Bisdemethoxycurcumin + 2 CO2 (R10233, EC 2.3.1.211). Catalysed by bisdemethoxycurcumin synthase: 100272924, 103626945, 103650032, 103650033, 103650038, 103654408, 103654409, 109940988, 118476652.
- Very-long-chain acyl-CoA + Malonyl-CoA <=> Very-long-chain 3-oxoacyl-CoA. Very-long-chain acyl-CoA + Malonyl-CoA <=> Very-long-chain 3-oxoacyl-CoA + CO2 + CoA (R10825, EC 2.3.1.199). Catalysed by 3-ketoacyl-CoA synthase: 100191595, 100191621, 100191738, 100191907, 100272813, 100279934, 100281769, 100281789, 100281878, 100282655, 100283031, 100283095, 100285225, 100285592, 100286138, 100286157, 100382314, 100382638, 100501504, 100501899, 103626218, 103630762, 103631752, 103633519, 103638222, 103639429, 103640425, 103645134, 103655094, 542018.
- Malonyl-CoA <=> Dodecanoyl-[acyl-carrier protein]. Malonyl-CoA + Acetyl-CoA <=> Dodecanoyl-[acyl-carrier protein] (R11671). Catalysed by 3-oxoacyl-[acyl-carrier protein] reductase: 100273168, 100274506, 100277126, 100284513, 100285342, 100285462, 103631989, 103646607; enoyl-[acyl-carrier protein] reductase I: 100192829, 100193519; [acyl-carrier-protein] S-malonyltransferase: 100283964.
- 4-Hydroxybenzoate + all-trans-Nonaprenyl diphosphate <=> 3-Nonaprenyl-4-hydroxybenzoate. all-trans-Nonaprenyl diphosphate + 4-Hydroxybenzoate <=> Diphosphate + 3-Nonaprenyl-4-hydroxybenzoate (R07273, EC 2.5.1.39). Catalysed by 4-hydroxybenzoate polyprenyltransferase: 100282174.
- (9Z,12Z,15Z)-Octadecatrienoic acid <=> 9(S)-HPOT. (9Z,12Z,15Z)-Octadecatrienoic acid + Oxygen <=> 9(S)-HPOT (R07864, EC 1.13.11.12). Catalysed by lipoxygenase: lox9, lox7, ts1, lox10, lox11, lox12, 103642039.
- 9(S)-HPOT <=> 9,10-EOT. 9(S)-HPOT <=> 9,10-EOT + H2O (R07865, EC 4.2.1.92). Catalysed by hydroperoxide dehydratase: aos2, 103625850, aos3, aos4, 103654805, aos1.
- 9(S)-HPOT <=> 3,6-Nonadienal + 9-Oxononanoic acid. 9(S)-HPOT <=> 9-Oxononanoic acid + 3,6-Nonadienal (R07868). Catalysed by hydroperoxide lyase: 542163.
- (9Z,12Z,15Z)-Octadecatrienoic acid <=> 2(R)-HPOT. (9Z,12Z,15Z)-Octadecatrienoic acid + Oxygen <=> 2(R)-HPOT (R12775, EC 1.13.11.92). Catalysed by fatty acid alpha-dioxygenase: 101027254.
- 13(S)-HPOT <=> 3-Hexenal + 12-Oxo-9(Z)-dodecenoic acid. 13(S)-HPOT <=> 12-Oxo-9(Z)-dodecenoic acid + 3-Hexenal (R07870). Catalysed by hydroperoxide lyase: 542163.
- 3-Hexenal <=> 3-Hexenol. 3-Hexenal + NADH + H+ <=> 3-Hexenol + NAD+ (R10783, EC 1.1.1.1). Catalysed by alcohol dehydrogenase class-P: 542363, 542364.
- Mandelonitrile <=> Hydrogen cyanide. Mandelonitrile <=> Hydrogen cyanide + Benzaldehyde (R01767, EC 4.1.2.10). Catalysed by (R)-mandelonitrile lyase: 100382914.
- L-Cysteine + Hydrogen cyanide <=> 3-Cyano-L-alanine. L-Cysteine + Hydrogen cyanide <=> Hydrogen sulfide + 3-Cyano-L-alanine (R03524, EC 4.4.1.9). Catalysed by L-3-cyanoalanine synthase/ cysteine synthase: 100216722.
- 3-Cyano-L-alanine <=> L-Aspartate. 3-Cyano-L-alanine + 2 H2O <=> L-Aspartate + Ammonia (R00486, EC 3.5.5.4). Catalysed by beta-cyano-L-alanine hydratase/nitrilase: 542093, 542573.
- L-Aspartate <=> Oxaloacetate. L-Aspartate + 2-Oxoglutarate <=> Oxaloacetate + L-Glutamate (R00355, EC 2.6.1.1). Catalysed by aspartate aminotransferase, chloroplastic: 100282625; aspartate aminotransferase, cytoplasmic: 100273311; aspartate aminotransferase, mitochondrial: 100274119.
- Oxaloacetate <=> Phosphoenolpyruvate. ATP + Oxaloacetate <=> ADP + Phosphoenolpyruvate + CO2 (R00341, EC 4.1.1.49). Catalysed by phosphoenolpyruvate carboxykinase (ATP): 100279748, 541622.
- Pyruvate <=> Phosphoenolpyruvate. ATP + Pyruvate <=> ADP + Phosphoenolpyruvate (R00200, EC 2.7.1.40). Catalysed by pyruvate kinase: 100191365, 100191614, 100193244, 100272951, 100272999, 100273990, 100282820, 100283452, 100283899, 103644177, 542177, 606466.
- Pyruvate <=> Acetyl-CoA. Pyruvate + CoA + NAD+ <=> Acetyl-CoA + CO2 + NADH + H+ (R00209, EC 1.2.1.104). Catalysed by pyruvate dehydrogenase E1 component subunit alpha: 100272256, 100272834, 100283889, 732791; pyruvate dehydrogenase E1 component subunit beta: 100282233, 100284103, 541705, 542483, 542607; dihydrolipoyl dehydrogenase: 100381818, 100383599, 100501719, 103650140; pyruvate dehydrogenase E2 component (dihydrolipoyllysine-residue acetyltransferase): 100192900, 100272519, 100274483, 100279373, 100284493, 100285796, 103644210, 541781.
- Caffeate <=> Caffeoyl-CoA. ATP + Caffeate + CoA <=> AMP + Diphosphate + Caffeoyl-CoA (R01943, EC 6.2.1.12). Catalysed by 4-coumarate--CoA ligase: 100191850, 100191997, 100272376, 100273193, 100280065, 100280100, 100283944, 100382272, 100383549, 103637741, 103653944, 542166.
- Caffeate <=> Ferulate. S-Adenosyl-L-methionine + Caffeate <=> S-Adenosyl-L-homocysteine + Ferulate (R03366, EC 2.1.1.68). Catalysed by caffeic acid 3-O-methyltransferase / acetylserotonin O-methyltransferase / flavone 3'-O-methyltransferase: 100125646.
- Ferulate <=> Feruloyl-CoA. ATP + Ferulate + CoA <=> AMP + Diphosphate + Feruloyl-CoA (R02194, EC 6.2.1.12). Catalysed by 4-coumarate--CoA ligase: 100191850, 100191997, 100272376, 100273193, 100280065, 100280100, 100283944, 100382272, 100383549, 103637741, 103653944, 542166.
- 5-Hydroxyferuloyl-CoA <=> 5-Hydroxyconiferaldehyde. 5-Hydroxyferuloyl-CoA + NADPH + H+ <=> 5-Hydroxyconiferaldehyde + CoA + NADP+ (R06569, EC 1.2.1.44). Catalysed by cinnamoyl-CoA reductase: 100285564, 100382657, 103634692, 103634693, 103654125, 109946031, 542463, 542735.
- 5-Hydroxyconiferaldehyde <=> 5-Hydroxyconiferyl alcohol. 5-Hydroxyconiferaldehyde + NADPH + H+ <=> 5-Hydroxyconiferyl alcohol + NADP+ (R06570, EC 1.1.1.195). Catalysed by cinnamyl-alcohol dehydrogenase: 100191885, 100192586, 100216819, 100272868, 100273263, 100273454, 100281336, 100281367, 542663.
- 5-Hydroxyconiferyl alcohol <=> Sinapyl alcohol. 5-Hydroxyconiferyl alcohol + S-Adenosyl-L-methionine <=> Sinapyl alcohol + S-Adenosyl-L-homocysteine (R06577, EC 2.1.1.68). Catalysed by caffeic acid 3-O-methyltransferase / acetylserotonin O-methyltransferase / flavone 3'-O-methyltransferase: 100125646.
- Sinapyl alcohol <=> Syringyl lignin (R03919, EC 1.11.1.7). Catalysed by peroxidase: PER42 (100101533), 100125639, 100191153, 100191217, 100191304, 100191769, 100191905, 100192080, 100192105, 100192482, 100192603, 100193723, 100193733, 100194008, 100194034, 100194341, 100216632, 100216644, 100216859, 100216875, 100216881, 100216922, 100216995, 100217011, 100272496, 100272764, 100273055, 100273061, 100273104, 100273221, 100273283, 100273315, 100273479, 100273989, 100274427, 100276245, 100279351, 100279575, 100279673, 100280077, 100280551, 100280824, 100280862, 100281032, 100281052, 100281280, 100281286, 100281950, 100282124, 100282284, 100282342, 100282411, 100282431, 100283382, 100283865, 100284334, 100284675, 100284887, 100285056, 100285274, 100285457, 100285577, 100285655, 100285877, 100285894, 100285899, 100286338, 100381507, 100382033, 100382459, 100383323, 100383495, 100384441, 100384634, 103626198, 103626369, 103627003, 103628533, 103628960, 103629160, 103631733, 103631868, 103632885, 103633187, 103633271, 103633479, 103633480, 103633481, 103633483, 103633557, 103634415, 103634416, 103635254, 103635381, 103635393, 103635633, 103635713, 103635914, 103636702, 103637120, 103637680, 103638313, 103638909, 103639086, 103639570, 103640022, 103640218, 103641348, 103641350, 103641351, 103641353, 103642084, 103642599, 103644044, 103645320, 103645835, 103647239, 103647877, 103647879, 103647881, 103650080, 103650629, 103651385, 103651934, 107457593, 107457598, 107546759, 107548102, 109940806, PER66 (541674), 542029, 542464, 542505, 542571; peroxiredoxin 6: 100037830.
- 5-Hydroxyferuloyl-CoA <=> Sinapoyl-CoA. 5-Hydroxyferuloyl-CoA + S-Adenosyl-L-methionine <=> Sinapoyl-CoA + S-Adenosyl-L-homocysteine (R06578, EC 2.1.1.104). Catalysed by caffeoyl-CoA O-methyltransferase: CCOAOMT2, 107282093.
- Ferulate <=> 5-Hydroxyferulic acid. Ferulate + NADPH + H+ + Oxygen <=> 5-Hydroxyferulic acid + NADP+ + H2O (R07440, EC 1.14.13.-). Catalysed by ferulate-5-hydroxylase: 100273589, 103643375.
- 5-Hydroxyferulic acid <=> Sinapate. S-Adenosyl-L-methionine + 5-Hydroxyferulic acid <=> S-Adenosyl-L-homocysteine + Sinapate (R02379, EC 2.1.1.68). Catalysed by caffeic acid 3-O-methyltransferase / acetylserotonin O-methyltransferase / flavone 3'-O-methyltransferase: 100125646.
- Sinapate <=> Sinapoyl-CoA. ATP + Sinapate + CoA <=> AMP + Diphosphate + Sinapoyl-CoA (R02221, EC 6.2.1.12). Catalysed by 4-coumarate--CoA ligase: 100191850, 100191997, 100272376, 100273193, 100280065, 100280100, 100283944, 100382272, 100383549, 103637741, 103653944, 542166.
- 5-Hydroxyferulic acid <=> 5-Hydroxyferuloyl-CoA. 5-Hydroxyferulic acid + CoA + ATP <=> 5-Hydroxyferuloyl-CoA + AMP + Diphosphate (R06583, EC 6.2.1.12). Catalysed by 4-coumarate--CoA ligase: 100191850, 100191997, 100272376, 100273193, 100280065, 100280100, 100283944, 100382272, 100383549, 103637741, 103653944, 542166.
- L-Tyrosine <=> 3,4-Dihydroxy-L-phenylalanine. Oxygen + 2 L-Tyrosine <=> 2 3,4-Dihydroxy-L-phenylalanine (R00031, EC 1.10.3.1). Catalysed by polyphenol oxidase: 100275424, 100281477, 100283178, 103641120, 103641967, 103651121.
- 3,4-Dihydroxy-L-phenylalanine <=> Dopamine. 3,4-Dihydroxy-L-phenylalanine <=> Dopamine + CO2 (R02080, EC 4.1.1.28). Catalysed by aromatic-L-amino-acid/L-tryptophan decarboxylase: 100274380, 100279950, 100383025, 103655034, 103655219.
- Dopamine <=> 3,4-Dihydroxyphenylacetaldehyde. Dopamine + H2O + Oxygen <=> 3,4-Dihydroxyphenylacetaldehyde + Ammonia + Hydrogen peroxide (R04300, EC 1.4.3.21). Catalysed by primary-amine oxidase: 100279491, 100383438, 103641531.
- L-Tyrosine <=> 3-(4-Hydroxyphenyl)pyruvate. L-Tyrosine + 2-Oxoglutarate <=> 3-(4-Hydroxyphenyl)pyruvate + L-Glutamate (R00734, EC 2.6.1.1, 2.6.1.5, 2.6.1.9). Catalysed by aspartate aminotransferase, chloroplastic: 100282625; tyrosine aminotransferase: 100191816, 100279205, 100279999; histidinol-phosphate aminotransferase: 100191987; aspartate aminotransferase, cytoplasmic: 100273311; aspartate aminotransferase, mitochondrial: 100274119; bifunctional aspartate aminotransferase and glutamate/aspartate-prephenate aminotransferase: 100274472, 100276531.
- L-Tyrosine <=> Tyramine. L-Tyrosine <=> Tyramine + CO2 (R00736, EC 4.1.1.28). Catalysed by aromatic-L-amino-acid/L-tryptophan decarboxylase: 100274380, 100279950, 100383025, 103655034, 103655219.
- Links L-Tyrosine and (E)-4-Hydroxyphenylacetaldoxime. L-Tyrosine + 2 Oxygen + 2 [Reduced NADPH---hemoprotein reductase] <=> (E)-4-Hydroxyphenylacetaldehyde oxime + 2 [Oxidized NADPH---hemoprotein reductase] + 3 H2O + CO2 (R10671, EC 1.14.14.36). Catalysed by tyrosine N-monooxygenase: 103638611.
- Caffeic aldehyde <=> Caffeoyl-CoA. Caffeic aldehyde + CoA + NADP+ <=> Caffeoyl-CoA + NADPH + H+ (R01941, EC 1.2.1.44). Catalysed by cinnamoyl-CoA reductase: 100285564, 100382657, 103634692, 103634693, 103654125, 109946031, 542463, 542735.
- Caffeic aldehyde <=> Caffeyl alcohol. Caffeic aldehyde + NADPH + H+ <=> Caffeyl alcohol + NADP+ (R06571, EC 1.1.1.195). Catalysed by cinnamyl-alcohol dehydrogenase: 100191885, 100192586, 100216819, 100272868, 100273263, 100273454, 100281336, 100281367, 542663.
- Caffeyl alcohol <=> Coniferyl alcohol. Caffeyl alcohol + S-Adenosyl-L-methionine <=> Coniferyl alcohol + S-Adenosyl-L-homocysteine (R06575, EC 2.1.1.68). Catalysed by caffeic acid 3-O-methyltransferase / acetylserotonin O-methyltransferase / flavone 3'-O-methyltransferase: 100125646.
- Coniferyl alcohol <=> Guaiacyl lignin (R02596, EC 1.11.1.7). Catalysed by peroxidase: PER42, 100125639, 100191153, 100191217, 100191304, 100191769, 100191905, 100192080, 100192105, 100192482, 100192603, 100193723, 100193733, 100194008, 100194034, 100194341, 100216632, 100216644, 100216859, 100216875, 100216881, 100216922, 100216995, 100217011, 100272496, 100272764, 100273055, 100273061, 100273104, 100273221, 100273283, 100273315, 100273479, 100273989, 100274427, 100276245, 100279351, 100279575, 100279673, 100280077, 100280551, 100280824, 100280862, 100281032, 100281052, 100281280, 100281286, 100281950, 100282124, 100282284, 100282342, 100282411, 100282431, 100283382, 100283865, 100284334, 100284675, 100284887, 100285056, 100285274, 100285457, 100285577, 100285655, 100285877, 100285894, 100285899, 100286338, 100381507, 100382033, 100382459, 100383323, 100383495, 100384441, 100384634, 103626198, 103626369, 103627003, 103628533, 103628960, 103629160, 103631733, 103631868, 103632885, 103633187, 103633271, 103633479, 103633480, 103633481, 103633483, 103633557, 103634415, 103634416, 103635254, 103635381, 103635393, 103635633, 103635713, 103635914, 103636702, 103637120, 103637680, 103638313, 103638909, 103639086, 103639570, 103640022, 103640218, 103641348, 103641350, 103641351, 103641353, 103642084, 103642599, 103644044, 103645320, 103645835, 103647239, 103647877, 103647879, 103647881, 103650080, 103650629, 103651385, 103651934, 107457593, 107457598, 107546759, 107548102, 109940806, PER66, 542029, 542464, 542505, 542571; peroxiredoxin 6: 100037830.
- Coniferyl alcohol <=> 5-Hydroxyconiferyl alcohol. Coniferyl alcohol + NADPH + H+ + Oxygen <=> 5-Hydroxyconiferyl alcohol + NADP+ + H2O (R06573, EC 1.14.13.-). Catalysed by ferulate-5-hydroxylase: 100273589, 103643375.
- Caffeic aldehyde <=> Coniferyl aldehyde. Caffeic aldehyde + S-Adenosyl-L-methionine <=> Coniferyl aldehyde + S-Adenosyl-L-homocysteine (R06574, EC 2.1.1.68). Catalysed by caffeic acid 3-O-methyltransferase / acetylserotonin O-methyltransferase / flavone 3'-O-methyltransferase: 100125646.
- Coniferyl aldehyde <=> Ferulate. Coniferyl aldehyde + H2O + NAD+ <=> Ferulate + NADH + H+ (R05700, EC 1.2.1.68). Catalysed by coniferyl-aldehyde dehydrogenase: 103629801, 103637346, 541913, 541914.
- Coniferyl aldehyde <=> Ferulate. Coniferyl aldehyde + H2O + NADP+ <=> Ferulate + NADPH + H+ (R05701, EC 1.2.1.68). Catalysed by coniferyl-aldehyde dehydrogenase: 103629801, 103637346, 541913, 541914.
- 4-Coumaryl alcohol <=> p-Hydroxyphenyl lignin (R04007, EC 1.11.1.7). Catalysed by peroxidase: PER42, 100125639, 100191153, 100191217, 100191304, 100191769, 100191905, 100192080, 100192105, 100192482, 100192603, 100193723, 100193733, 100194008, 100194034, 100194341, 100216632, 100216644, 100216859, 100216875, 100216881, 100216922, 100216995, 100217011, 100272496, 100272764, 100273055, 100273061, 100273104, 100273221, 100273283, 100273315, 100273479, 100273989, 100274427, 100276245, 100279351, 100279575, 100279673, 100280077, 100280551, 100280824, 100280862, 100281032, 100281052, 100281280, 100281286, 100281950, 100282124, 100282284, 100282342, 100282411, 100282431, 100283382, 100283865, 100284334, 100284675, 100284887, 100285056, 100285274, 100285457, 100285577, 100285655, 100285877, 100285894, 100285899, 100286338, 100381507, 100382033, 100382459, 100383323, 100383495, 100384441, 100384634, 103626198, 103626369, 103627003, 103628533, 103628960, 103629160, 103631733, 103631868, 103632885, 103633187, 103633271, 103633479, 103633480, 103633481, 103633483, 103633557, 103634415, 103634416, 103635254, 103635381, 103635393, 103635633, 103635713, 103635914, 103636702, 103637120, 103637680, 103638313, 103638909, 103639086, 103639570, 103640022, 103640218, 103641348, 103641350, 103641351, 103641353, 103642084, 103642599, 103644044, 103645320, 103645835, 103647239, 103647877, 103647879, 103647881, 103650080, 103650629, 103651385, 103651934, 107457593, 107457598, 107546759, 107548102, 109940806, PER66, 542029, 542464, 542505, 542571; peroxiredoxin 6: 100037830.
- 5-O-Caffeoylshikimic acid <=> Caffeate. 5-O-Caffeoylshikimic acid + H2O <=> Caffeate + Shikimate (R10701, EC 3.1.1.-). Catalysed by caffeoylshikimate esterase: 100191674, 100193405, 100216883, 100217066, 100382242, 103629314.
- Sinapoyl aldehyde <=> Sinapoyl-CoA. Sinapoyl aldehyde + CoA + NADP+ <=> Sinapoyl-CoA + NADPH + H+ (R02220, EC 1.2.1.44). Catalysed by cinnamoyl-CoA reductase: 100285564, 100382657, 103634692, 103634693, 103654125, 109946031, 542463, 542735.
- Sinapoyl aldehyde <=> Sinapate. Sinapoyl aldehyde + NAD+ + H2O <=> Sinapate + NADH + H+ (R07441, EC 1.2.1.68). Catalysed by coniferyl-aldehyde dehydrogenase: 103629801, 103637346, 541913, 541914.
- Sinapoyl aldehyde <=> Sinapate. Sinapoyl aldehyde + NADP+ + H2O <=> Sinapate + NADPH + H+ (R07442, EC 1.2.1.68). Catalysed by coniferyl-aldehyde dehydrogenase: 103629801, 103637346, 541913, 541914.
- Geranylgeranyl diphosphate <=> Phytyl diphosphate. Geranylgeranyl diphosphate + 3 H+ + 3 NADPH <=> Phytyl diphosphate + 3 NADP+ (R02063, EC 1.3.1.83). Catalysed by geranylgeranyl diphosphate/geranylgeranyl-bacteriochlorophyllide a reductase: 100283007, 103649981.
- Geranylgeranyl diphosphate <=> 9alpha-Copalyl diphosphate (R06312, EC 5.5.1.14). Catalysed by syn-copalyl-diphosphate synthase: 103641248.
- Stemod-13(17)-ene <=> syn-Stemoden-19-oate. Stemod-13(17)-ene + 3 Oxygen + 3 [Reduced NADPH---hemoprotein reductase] <=> syn-Stemoden-19-oate + 3 [Oxidized NADPH---hemoprotein reductase] + 4 H2O (R09921, EC 1.14.14.111). Catalysed by 9beta-pimara-7,15-diene oxidase: 100273010, 103641402, 103652787.
- 9beta-Pimara-7,15-diene <=> 9beta-Pimara-7,15-dien-19-oate. 9beta-Pimara-7,15-diene + 3 Oxygen + 3 [Reduced NADPH---hemoprotein reductase] <=> 9beta-Pimara-7,15-dien-19-oate + 3 [Oxidized NADPH---hemoprotein reductase] + 4 H2O (R09865, EC 1.14.14.111). Catalysed by 9beta-pimara-7,15-diene oxidase: 100273010, 103641402, 103652787.
- Geranylgeranyl diphosphate <=> all-trans-Nonaprenyl diphosphate. Geranylgeranyl diphosphate + 5 Isopentenyl diphosphate <=> all-trans-Nonaprenyl diphosphate + 5 Diphosphate (R09251, EC 2.5.1.85). Catalysed by all-trans-nonaprenyl-diphosphate synthase: 100191875, 100282721, 103653367.
- (E,E)-Geranyllinalool <=> (E,E)-4,8,12-Trimethyltrideca-1,3,7,11-tetraene. (E,E)-Geranyllinalool + [Reduced NADPH---hemoprotein reductase] + Oxygen <=> (E,E)-4,8,12-Trimethyltrideca-1,3,7,11-tetraene + But-3-en-2-one + [Oxidized NADPH---hemoprotein reductase] + 2 H2O (R10562, EC 1.14.14.58). Catalysed by trimethyltridecatetraene/dimethylnonatriene synthase: 103631958.
- ent-7alpha-Hydroxykaur-16-en-19-oic acid <=> 6beta,7beta-Dihydroxykaurenoic acid. ent-7alpha-Hydroxykaur-16-en-19-oic acid + [Reduced NADPH---hemoprotein reductase] + Oxygen <=> 6beta,7beta-Dihydroxykaurenoic acid + [Oxidized NADPH---hemoprotein reductase] + H2O (R06296, EC 1.14.14.107). Catalysed by ent-kaurenoic acid monooxygenase: 103639316, 542580.
